2702.509 (emmamglass/bacterialvaginosis_interactions): Pantothenate and CoA biosynthesis
Organism: Gardnerella vaginalis
9 reactions and 7 genes.
The model file names no subsystems; reactions are grouped by the subsystem or pathway that their identifiers have in BiGG, VMH, KEGG or MetaCyc, so a group may be only a fragment of its pathway.
Gene identifiers with a prefix, such as gva:HMPREF0424_1333, appear to be sequence matches in KEGG and can belong to other species.

reaction | equation | compartment | EC | gene rule | PMID
(R)-Pantoate:NADP+ 2-oxidoreductase | Pantoate + NADP ⇌ 2-Dehydropantoate + NADPH + H+ | cytosol | 1.1.1.169 | gva:HMPREF0424_1333 | -
CoA:apo-[acyl-carrier-protein] pantetheinephosphotransferase | apo-ACP + CoA ⇌ Adenosine 3-5-bisphosphate + ACP | cytosol | 2.7.8.-, 2.7.8.7 | gva:HMPREF0424_1194 | -
ATP:pantothenate 4'-phosphotransferase | Pantetheine + ATP ⇌ Phosphopantetheine + ADP + H+ | cytosol | 2.7.1.33, 2.7.1.34 | gva:HMPREF0424_1063 | -
Pantetheine-Phosphate Adenylyltransferase | ATP + Phosphopantetheine → PPi + Dephospho-CoA | cytosol | 2.7.7.3 | gva:HMPREF0424_0332 | -
Dephospho-Coa Kinase | Dephospho-CoA + ATP → ADP + CoA + H+ | cytosol | 2.7.1.24 | gvh:HMPREF9231_0594 or gva:HMPREF0424_0605 | -
ATP:pantothenate 4'-phosphotransferase | N-Pantothenoylcysteine + ATP ⇌ (R)-4'-Phosphopantothenoyl-L-cysteine + ADP + H+ | cytosol | 2.7.1.33 | gva:HMPREF0424_1063 | -
Acetolactate Synthase | 2 Pyruvate + H+ → ALCTT + CO2 | cytosol | 2.2.1.6 | gva:HMPREF0424_1043 | -
(R)-pantetheine amidohydrolase | H2O + Pantetheine ⇌ PAN + Cysteamine | cytosol | 3.5.1.92 | - | -
ATP:pantothenate 4'-phosphotransferase | PAN + ATP ⇌ 4-phosphopantothenate + ADP + H+ | cytosol | 2.7.1.33 | gva:HMPREF0424_1063 | -